A KEGG organism pathway
Organism: Streptococcus anginosus C238 (Prokaryotes > Bacteria > Bacilli > Streptococcus)
Derived from the reference map by orthology, which does not show that the pathway is active here.

[Interactions and regulation (reference wiring, genes placed by orthology)]
* Bacitracin/Ramoplanin A2/Vancomycin is linked to SANR_0416 [liaS] (relation type not given).
* SANR_0416 [liaS] activates rr03 by phosphorylation.
* rr03 induces expression of SANR_2077 [liaG], SANR_0416 [liaS] and rr03.
* vicK activates vicR by phosphorylation.
* Bacitracin is linked to the complex of SANR_0521 [braE] + SANR_0520 [braD] (relation type not given).
* saeS activates saeR by phosphorylation.
* SANR_0521 [braE] activates SANR_0517 [braS].
* ciaH inhibits ciaR.
* ciaR induces expression of ciaR and ciaH.
* SANR_0620 [ihk] activates SANR_0619 [irr] by phosphorylation.
* SANR_0557 [agrC]/SANR_1815 [agrC] activates SANR_0558 [agrA]/SANR_1817 [agrA] by phosphorylation.
* comD activates comE by phosphorylation.
* comE induces expression of comD, comE and comX1/comX3/comX2.
* SANR_0984 [yesM] activates rr09 by phosphorylation.

[Genes]
* pstS (SANR_0849): putative ABC transporter, phosphate transport system [K02040]
* SANR_2125: putative serine protease [K04771; EC 3.4.21.107]
* vicK (SANR_0691): putative histidine sensory kinase [K07652; EC 2.7.13.3]
* vicR (SANR_0690): putative response transcriptional regulator [K07668]
* dnaA (SANR_0001): chromosomal replication initiator protein DnaA [K02313]
* saeS (SANR_1991): histidine kinase [K10681; EC 2.7.13.3]
* saeR (SANR_1992): DNA-binding response regulator [K10682]
* SANR_0521: putative ABC transporter permease [K19084]
* SANR_0520: putative ABC transporter ATP-binding protein [K19083]
* SANR_0517: putative signal transduction histidine kinase [K19081; EC 2.7.13.3]
* dltA (SANR_2074): putative D-alanine-poly(phosphoribitol) ligase subunit 1 [K03367; EC 6.1.1.13]
* dltB (SANR_2073): putative membrane protein involved in D-alanine export [K03739]
* dltC (SANR_2072): D-alanine--poly(phosphoribitol) ligase subunit 2 [K14188; EC 6.1.1.13]
* dltD (SANR_2071): putative D-alanine transfer protein DltD [K03740]
* ciaH (SANR_1119): putative sensor histidine kinase [K14982; EC 2.7.13.3]
* ciaR (SANR_1120): two-component response transcriptional regulator [K14983]
* SANR_1811: surface antigen [K07260; EC 3.4.17.14]
* SANR_1461: serine-type D-Ala-D-Ala carboxypeptidase [K07260; EC 3.4.17.14]
* SANR_0620: putative two component system histidine kinase [K18986; EC 2.7.13.3]
* SANR_0619: putative two-component response regulator [K18987]
* SANR_0557: putative histidine kinase [K07706; EC 2.7.13.3]
* SANR_1815: hypothetical protein [K07706; EC 2.7.13.3]
* SANR_0558: putative response regulator [K07707]
* SANR_1817: response regulator [K07707]
* comD (SANR_2122): histidine kinase [K12294; EC 2.7.13.3]
* comE (SANR_2121): response regulator [K12295]
* comX1 (SANR_0015): competence-specific global transcription modulator [K12296]
* comX3 (SANR_1951): competence-specific global transcription modulator [K12296]
* comX2 (SANR_1779): competence-specific global transcription modulator [K12296]
* SANR_0011: beta-lactamase class A [K01467; EC 3.5.2.6]
* SANR_0416: putative histidine kinase [K11617; EC 2.7.13.3]
* rr03 (SANR_0417): putative two-component response regulator [K11618]
* SANR_2077: hypothetical protein [K11621]
* glnA (SANR_0222): glutamine synthetase [K01915; EC 6.3.1.2]
* ctfA (SANR_1043): CoA-transferase, A subunit [K01034; EC 2.8.3.8, 2.8.3.9]
* cftB (SANR_1042): CoA-transferase subunit B putative 3-oxoacid CoA-transferase [K01035; EC 2.8.3.8, 2.8.3.9]
* SANR_1045: acetyl-CoA acetyltransferase [K00626; EC 2.3.1.9]
* SANR_0984: putative histidine kinase [K07718; EC 2.7.13.3]
* rr09 (SANR_0983): putative two-component response transcriptional regulator [K07720]
* SANR_0080: putative phosphotyrosine protein phosphatase [K25307; EC 3.1.3.48]

[Compounds on the reference map, across all species]
Oxygen; Orthophosphate; L-Glutamate; D-Glucose; Manganese; Oxaloacetate; Zinc cation; Succinate; L-Aspartate; L-Glutamine; Copper; Nitrite; D-Glucose 6-phosphate; Fumarate; (S)-Malate; Citrate; Acetoacetate; CO; Potassium cation; Nitrate; Hydrogen; Nickel; Magnesium cation; Ubiquinone; Nitric oxide; L-Noradrenaline; Nitrogen; L-Adrenaline; Menaquinone; L-Fucose; Trimethylamine N-oxide; Bacitracin; Tetrathionate; (3R)-3-Hydroxydodecanoyl-[acyl-carrier protein]; 2-Demethylmenaquinone; Fe-enterobactin; Vancomycin; Lead; Polymyxin B; N-(3-(S)-Hydroxybutyryl)homoserine lactone; 3-Hydroxy-palmitic acid methyl ester; Ramoplanin A2; Colistin sulfate; Fe3+; AI-2; 3',5'-Cyclic diGMP; CAI-1; 12-Methyltetradecanoic acid; cis-11-Methyl-2-dodecenoic acid; AIP-1; CSP; AIP-2; AIP-3; AIP-4; AgrD1 peptide

This pathway is Two-component system - Streptococcus anginosus C238.
KEGG pathway sanc02020
Class: Environmental Information Processing > Signal transduction

Two-component signal transduction systems enable bacteria to sense, respond, and adapt to changes in their environment or in their intracellular state. Each two-component system consists of a sensor protein-histidine kinase (HK) and a response regulator (RR). In the prototypical two-component pathway, the sensor HK phosphorylates its own conserved His residue in response to a signal(s) in the environment. Subsequently, the phosphoryl group of HK is transferred onto a specific Asp residue on the RR. The activated RR can then effect changes in cellular physiology, often by regulating gene expression. Two-component pathways thus often enable cells to sense and respond to stimuli by inducing changes in transcription.

[Related pathways]
* Oxidative phosphorylation; Peptidoglycan biosynthesis; Nitrogen metabolism; Flagellar assembly; Bacterial secretion system
